Fatty acid metabolism - Brucella suis ZW043
KEGG pathway bsw01212
Organism: Brucella suis ZW043 (Prokaryotes > Bacteria > Alphaproteobacteria > Brucella)
Genes are placed on KEGG's reference pathway by orthology. The organism may not use every step.
Class: Pathway map

Fatty acid biosynthesis, elongation (module M00083, complete in this genome):
(1) Acetyl-[acyl-carrier protein] + Malonyl-[acyl-carrier protein] => Acetoacetyl-[acp]. Acetyl-[acyl-carrier protein] + Malonyl-[acyl-carrier protein] <=> Acetoacetyl-[acp] + CO2 + Acyl-carrier protein (R04355, EC 2.3.1.179, 2.3.1.41). Catalysed by 3-oxoacyl-[acyl-carrier-protein] synthase I: IY71_10945; 3-oxoacyl-[acyl-carrier-protein] synthase II: IY71_02345, IY71_04255, IY71_04260.
(2) Acetoacetyl-[acp] => (3R)-3-Hydroxybutanoyl-[acyl-carrier protein]. (3R)-3-Hydroxybutanoyl-[acyl-carrier protein] + NADP+ <=> Acetoacetyl-[acp] + NADPH + H+ (R04533, EC 1.1.1.100). Catalysed by 3-oxoacyl-[acyl-carrier protein] reductase: IY71_02335, IY71_10325, IY71_11270, IY71_13050, fabG (IY71_14890), fabG (IY71_16065).
(3) (3R)-3-Hydroxybutanoyl-[acyl-carrier protein] => But-2-enoyl-[acyl-carrier protein]. (3R)-3-Hydroxybutanoyl-[acyl-carrier protein] <=> But-2-enoyl-[acyl-carrier protein] + H2O (R04428, EC 4.2.1.59). Catalysed by 3-hydroxyacyl-[acyl-carrier protein] dehydratase / trans-2-decenoyl-[acyl-carrier protein] isomerase: IY71_10950; 3-hydroxyacyl-[acyl-carrier-protein] dehydratase: IY71_05720.
(4) But-2-enoyl-[acyl-carrier protein] => Butyryl-[acp]. Butyryl-[acp] + NAD+ <=> But-2-enoyl-[acyl-carrier protein] + NADH + H+ (R04429, EC 1.3.1.9). Catalysed by enoyl-[acyl-carrier protein] reductase I: IY71_02155, IY71_10940. Alternatively: Butyryl-[acp] + NADP+ <=> But-2-enoyl-[acyl-carrier protein] + NADPH + H+ (R04430, EC 1.3.1.10). Catalysed by enoyl-[acyl-carrier protein] reductase I: IY71_02155, IY71_10940.
(5) Butyryl-[acp] + Malonyl-[acyl-carrier protein] => 3-Oxohexanoyl-[acp]. Butyryl-[acp] + Malonyl-[acyl-carrier protein] <=> 3-Oxohexanoyl-[acp] + CO2 + Acyl-carrier protein (R04952, EC 2.3.1.179, 2.3.1.41). Catalysed by 3-oxoacyl-[acyl-carrier-protein] synthase I: IY71_10945; 3-oxoacyl-[acyl-carrier-protein] synthase II: IY71_02345, IY71_04255, IY71_04260.
(6) 3-Oxohexanoyl-[acp] => (3R)-3-Hydroxyhexanoyl-[acyl-carrier protein]. (3R)-3-Hydroxyhexanoyl-[acyl-carrier protein] + NADP+ <=> 3-Oxohexanoyl-[acp] + NADPH + H+ (R04953, EC 1.1.1.100). Catalysed by 3-oxoacyl-[acyl-carrier protein] reductase: IY71_02335, IY71_10325, IY71_11270, IY71_13050, fabG.
(7) (3R)-3-Hydroxyhexanoyl-[acyl-carrier protein] => trans-Hex-2-enoyl-[acp]. (3R)-3-Hydroxyhexanoyl-[acyl-carrier protein] <=> trans-Hex-2-enoyl-[acp] + H2O (R04954, EC 4.2.1.59). Catalysed by 3-hydroxyacyl-[acyl-carrier protein] dehydratase / trans-2-decenoyl-[acyl-carrier protein] isomerase: IY71_10950; 3-hydroxyacyl-[acyl-carrier-protein] dehydratase: IY71_05720.
(8) trans-Hex-2-enoyl-[acp] => Hexanoyl-[acp]. Hexanoyl-[acp] + NAD+ <=> trans-Hex-2-enoyl-[acp] + NADH + H+ (R04955, EC 1.3.1.9). Catalysed by enoyl-[acyl-carrier protein] reductase I: IY71_02155, IY71_10940. Alternatively: Hexanoyl-[acp] + NADP+ <=> trans-Hex-2-enoyl-[acp] + NADPH + H+ (R04956, EC 1.3.1.10). Catalysed by enoyl-[acyl-carrier protein] reductase I: IY71_02155, IY71_10940.
(9) Hexanoyl-[acp] + Malonyl-[acyl-carrier protein] => 3-Oxooctanoyl-[acp]. Hexanoyl-[acp] + Malonyl-[acyl-carrier protein] <=> 3-Oxooctanoyl-[acp] + CO2 + Acyl-carrier protein (R04957, EC 2.3.1.179, 2.3.1.41). Catalysed by 3-oxoacyl-[acyl-carrier-protein] synthase I: IY71_10945; 3-oxoacyl-[acyl-carrier-protein] synthase II: IY71_02345, IY71_04255, IY71_04260.
(10) 3-Oxooctanoyl-[acp] => (3R)-3-Hydroxyoctanoyl-[acyl-carrier protein]. (3R)-3-Hydroxyoctanoyl-[acyl-carrier protein] + NADP+ <=> 3-Oxooctanoyl-[acp] + NADPH + H+ (R04536, EC 1.1.1.100). Catalysed by 3-oxoacyl-[acyl-carrier protein] reductase: IY71_02335, IY71_10325, IY71_11270, IY71_13050, fabG.
(11) (3R)-3-Hydroxyoctanoyl-[acyl-carrier protein] => trans-Oct-2-enoyl-[acp]. (3R)-3-Hydroxyoctanoyl-[acyl-carrier protein] <=> trans-Oct-2-enoyl-[acp] + H2O (R04537, EC 4.2.1.59). Catalysed by 3-hydroxyacyl-[acyl-carrier protein] dehydratase / trans-2-decenoyl-[acyl-carrier protein] isomerase: IY71_10950; 3-hydroxyacyl-[acyl-carrier-protein] dehydratase: IY71_05720.
(12) trans-Oct-2-enoyl-[acp] => Octanoyl-[acp]. Octanoyl-[acp] + NAD+ <=> trans-Oct-2-enoyl-[acp] + NADH + H+ (R04958, EC 1.3.1.9). Catalysed by enoyl-[acyl-carrier protein] reductase I: IY71_02155, IY71_10940. Alternatively: Octanoyl-[acp] + NADP+ <=> trans-Oct-2-enoyl-[acp] + NADPH + H+ (R04959, EC 1.3.1.10). Catalysed by enoyl-[acyl-carrier protein] reductase I: IY71_02155, IY71_10940.
(13) Octanoyl-[acp] + Malonyl-[acyl-carrier protein] => 3-Oxodecanoyl-[acp]. Octanoyl-[acp] + Malonyl-[acyl-carrier protein] <=> 3-Oxodecanoyl-[acp] + CO2 + Acyl-carrier protein (R04960, EC 2.3.1.179, 2.3.1.41). Catalysed by 3-oxoacyl-[acyl-carrier-protein] synthase I: IY71_10945; 3-oxoacyl-[acyl-carrier-protein] synthase II: IY71_02345, IY71_04255, IY71_04260.
(14) 3-Oxodecanoyl-[acp] => (3R)-3-Hydroxydecanoyl-[acyl-carrier protein]. (3R)-3-Hydroxydecanoyl-[acyl-carrier protein] + NADP+ <=> 3-Oxodecanoyl-[acp] + NADPH (R04534, EC 1.1.1.100). Catalysed by 3-oxoacyl-[acyl-carrier protein] reductase: IY71_02335, IY71_10325, IY71_11270, IY71_13050, fabG.
(15) (3R)-3-Hydroxydecanoyl-[acyl-carrier protein] => trans-Dec-2-enoyl-[acp]. (3R)-3-Hydroxydecanoyl-[acyl-carrier protein] <=> trans-Dec-2-enoyl-[acp] + H2O (R04535, EC 4.2.1.59). Catalysed by 3-hydroxyacyl-[acyl-carrier protein] dehydratase / trans-2-decenoyl-[acyl-carrier protein] isomerase: IY71_10950; 3-hydroxyacyl-[acyl-carrier-protein] dehydratase: IY71_05720.
(16) trans-Dec-2-enoyl-[acp] => Decanoyl-[acp]. Decanoyl-[acp] + NAD+ <=> trans-Dec-2-enoyl-[acp] + NADH + H+ (R04961, EC 1.3.1.9). Catalysed by enoyl-[acyl-carrier protein] reductase I: IY71_02155, IY71_10940. Alternatively: Decanoyl-[acp] + NADP+ <=> trans-Dec-2-enoyl-[acp] + NADPH + H+ (R04962, EC 1.3.1.10). Catalysed by enoyl-[acyl-carrier protein] reductase I: IY71_02155, IY71_10940.
(17) Decanoyl-[acp] + Malonyl-[acyl-carrier protein] => 3-Oxododecanoyl-[acp]. Decanoyl-[acp] + Malonyl-[acyl-carrier protein] <=> 3-Oxododecanoyl-[acp] + CO2 + Acyl-carrier protein (R04963, EC 2.3.1.179, 2.3.1.41). Catalysed by 3-oxoacyl-[acyl-carrier-protein] synthase I: IY71_10945; 3-oxoacyl-[acyl-carrier-protein] synthase II: IY71_02345, IY71_04255, IY71_04260.
(18) 3-Oxododecanoyl-[acp] => (3R)-3-Hydroxydodecanoyl-[acyl-carrier protein]. (3R)-3-Hydroxydodecanoyl-[acyl-carrier protein] + NADP+ <=> 3-Oxododecanoyl-[acp] + NADPH + H+ (R04964, EC 1.1.1.100). Catalysed by 3-oxoacyl-[acyl-carrier protein] reductase: IY71_02335, IY71_10325, IY71_11270, IY71_13050, fabG.
(19) (3R)-3-Hydroxydodecanoyl-[acyl-carrier protein] => trans-Dodec-2-enoyl-[acp]. (3R)-3-Hydroxydodecanoyl-[acyl-carrier protein] <=> trans-Dodec-2-enoyl-[acp] + H2O (R04965, EC 4.2.1.59). Catalysed by 3-hydroxyacyl-[acyl-carrier protein] dehydratase / trans-2-decenoyl-[acyl-carrier protein] isomerase: IY71_10950; 3-hydroxyacyl-[acyl-carrier-protein] dehydratase: IY71_05720.
(20) trans-Dodec-2-enoyl-[acp] => Dodecanoyl-[acyl-carrier protein]. Dodecanoyl-[acyl-carrier protein] + NAD+ <=> trans-Dodec-2-enoyl-[acp] + NADH + H+ (R04724, EC 1.3.1.9). Catalysed by enoyl-[acyl-carrier protein] reductase I: IY71_02155, IY71_10940. Alternatively: Dodecanoyl-[acyl-carrier protein] + NADP+ <=> trans-Dodec-2-enoyl-[acp] + NADPH + H+ (R04725, EC 1.3.1.10). Catalysed by enoyl-[acyl-carrier protein] reductase I: IY71_02155, IY71_10940.
(21) Dodecanoyl-[acyl-carrier protein] + Malonyl-[acyl-carrier protein] => 3-Oxotetradecanoyl-[acp]. Dodecanoyl-[acyl-carrier protein] + Malonyl-[acyl-carrier protein] <=> 3-Oxotetradecanoyl-[acp] + CO2 + Acyl-carrier protein (R04726, EC 2.3.1.179, 2.3.1.41). Catalysed by 3-oxoacyl-[acyl-carrier-protein] synthase I: IY71_10945; 3-oxoacyl-[acyl-carrier-protein] synthase II: IY71_02345, IY71_04255, IY71_04260.
(22) 3-Oxotetradecanoyl-[acp] => (3R)-3-Hydroxytetradecanoyl-[acyl-carrier protein]. (3R)-3-Hydroxytetradecanoyl-[acyl-carrier protein] + NADP+ <=> 3-Oxotetradecanoyl-[acp] + NADPH + H+ (R04566, EC 1.1.1.100). Catalysed by 3-oxoacyl-[acyl-carrier protein] reductase: IY71_02335, IY71_10325, IY71_11270, IY71_13050, fabG.
(23) (3R)-3-Hydroxytetradecanoyl-[acyl-carrier protein] => trans-Tetradec-2-enoyl-[acp]. (3R)-3-Hydroxytetradecanoyl-[acyl-carrier protein] <=> trans-Tetradec-2-enoyl-[acp] + H2O (R04568, EC 4.2.1.59). Catalysed by 3-hydroxyacyl-[acyl-carrier protein] dehydratase / trans-2-decenoyl-[acyl-carrier protein] isomerase: IY71_10950; 3-hydroxyacyl-[acyl-carrier-protein] dehydratase: IY71_05720.
(24) trans-Tetradec-2-enoyl-[acp] => Tetradecanoyl-[acp]. Tetradecanoyl-[acp] + NAD+ <=> trans-Tetradec-2-enoyl-[acp] + NADH + H+ (R04966, EC 1.3.1.9). Catalysed by enoyl-[acyl-carrier protein] reductase I: IY71_02155, IY71_10940. Alternatively: Tetradecanoyl-[acp] + NADP+ <=> trans-Tetradec-2-enoyl-[acp] + NADPH + H+ (R04967, EC 1.3.1.10). Catalysed by enoyl-[acyl-carrier protein] reductase I: IY71_02155, IY71_10940.
(25) Tetradecanoyl-[acp] + Malonyl-[acyl-carrier protein] => 3-Oxohexadecanoyl-[acp]. Tetradecanoyl-[acp] + Malonyl-[acyl-carrier protein] <=> 3-Oxohexadecanoyl-[acp] + CO2 + Acyl-carrier protein (R04968, EC 2.3.1.179, 2.3.1.41). Catalysed by 3-oxoacyl-[acyl-carrier-protein] synthase I: IY71_10945; 3-oxoacyl-[acyl-carrier-protein] synthase II: IY71_02345, IY71_04255, IY71_04260.
(26) 3-Oxohexadecanoyl-[acp] => (3R)-3-Hydroxypalmitoyl-[acyl-carrier protein]. (3R)-3-Hydroxypalmitoyl-[acyl-carrier protein] + NADP+ <=> 3-Oxohexadecanoyl-[acp] + NADPH + H+ (R04543, EC 1.1.1.100). Catalysed by 3-oxoacyl-[acyl-carrier protein] reductase: IY71_02335, IY71_10325, IY71_11270, IY71_13050, fabG.
(27) (3R)-3-Hydroxypalmitoyl-[acyl-carrier protein] => trans-Hexadec-2-enoyl-[acp]. (3R)-3-Hydroxypalmitoyl-[acyl-carrier protein] <=> trans-Hexadec-2-enoyl-[acp] + H2O (R04544, EC 4.2.1.59). Catalysed by 3-hydroxyacyl-[acyl-carrier protein] dehydratase / trans-2-decenoyl-[acyl-carrier protein] isomerase: IY71_10950; 3-hydroxyacyl-[acyl-carrier-protein] dehydratase: IY71_05720.
(28) trans-Hexadec-2-enoyl-[acp] => Hexadecanoyl-[acp]. Hexadecanoyl-[acp] + NAD+ <=> trans-Hexadec-2-enoyl-[acp] + NADH + H+ (R04969, EC 1.3.1.9). Catalysed by enoyl-[acyl-carrier protein] reductase I: IY71_02155, IY71_10940. Alternatively: Hexadecanoyl-[acp] + NADP+ <=> trans-Hexadec-2-enoyl-[acp] + NADPH + H+ (R04970, EC 1.3.1.10). Catalysed by enoyl-[acyl-carrier protein] reductase I: IY71_02155, IY71_10940.

Fatty acid biosynthesis, initiation (module M00082, complete in this genome):
(1) Acetyl-CoA => Malonyl-CoA. ATP + Acetyl-CoA + HCO3- <=> ADP + Orthophosphate + Malonyl-CoA (R00742, EC 6.4.1.2). Catalysed by acetyl-CoA carboxylase, biotin carboxylase subunit: IY71_04520, IY71_12550; acetyl-CoA carboxylase carboxyl transferase subunit alpha: IY71_10270; acetyl-CoA carboxylase carboxyl transferase subunit beta: IY71_10630; acetyl-CoA carboxylase biotin carboxyl carrier protein: IY71_04525, IY71_12545.
(2) Malonyl-CoA => Malonyl-[acyl-carrier protein]. Malonyl-CoA + Acyl-carrier protein <=> CoA + Malonyl-[acyl-carrier protein] (R01626, EC 2.3.1.39). Catalysed by [acyl-carrier-protein] S-malonyltransferase: IY71_02330.
(3) From the substrate of step 1: Acetyl-CoA => Acetyl-[acyl-carrier protein]. Reaction R01624. No gene is listed for this step.
(4) Acetyl-[acyl-carrier protein] + Malonyl-[acyl-carrier protein] => Acetoacetyl-[acp]. Reaction R04355 (IY71_10945, IY71_02345, IY71_04255, IY71_04260), as in step 1 of module M00083.
Alternative to steps 3-4: Acetyl-CoA + Malonyl-[acyl-carrier protein] => Acetoacetyl-[acp]. Acetyl-CoA + Malonyl-[acyl-carrier protein] <=> Acetoacetyl-[acp] + CoA + CO2 (R10707, EC 2.3.1.180). Catalysed by 3-oxoacyl-[acyl-carrier-protein] synthase III: IY71_03885, IY71_13520.

beta-Oxidation (module M00087, partly present):
(1) Palmitoyl-CoA => trans-Hexadec-2-enoyl-CoA. Palmitoyl-CoA + FAD <=> trans-Hexadec-2-enoyl-CoA + FADH2 (R01279, EC 1.3.8.7). Catalysed by acyl-CoA dehydrogenase: IY71_15005.
(2) trans-Hexadec-2-enoyl-CoA <=> (S)-3-Hydroxyhexadecanoyl-CoA. (S)-3-Hydroxyhexadecanoyl-CoA <=> trans-Hexadec-2-enoyl-CoA + H2O (R04738, EC 4.2.1.17). Catalysed by enoyl-CoA hydratase: IY71_07820, IY71_10200, IY71_11005, IY71_12180, IY71_16410; 3-hydroxyacyl-CoA dehydrogenase / enoyl-CoA hydratase / 3-hydroxybutyryl-CoA epimerase: IY71_14975.
(3) (S)-3-Hydroxyhexadecanoyl-CoA <=> 3-Oxopalmitoyl-CoA. (S)-3-Hydroxyhexadecanoyl-CoA + NAD+ <=> 3-Oxopalmitoyl-CoA + NADH + H+ (R04737, EC 1.1.1.35). Catalysed by 3-hydroxyacyl-CoA dehydrogenase / enoyl-CoA hydratase / 3-hydroxybutyryl-CoA epimerase: IY71_14975.
(4) 3-Oxopalmitoyl-CoA <=> Tetradecanoyl-CoA + Acetyl-CoA. Reaction R03991. No gene is listed for this step.
(5) Tetradecanoyl-CoA => trans-Tetradec-2-enoyl-CoA. Tetradecanoyl-CoA + FAD <=> trans-Tetradec-2-enoyl-CoA + FADH2 (R03990, EC 1.3.8.7). Catalysed by acyl-CoA dehydrogenase: IY71_15005.
(6) trans-Tetradec-2-enoyl-CoA <=> (S)-3-Hydroxytetradecanoyl-CoA. (S)-3-Hydroxytetradecanoyl-CoA <=> trans-Tetradec-2-enoyl-CoA + H2O (R04740, EC 4.2.1.17). Catalysed by enoyl-CoA hydratase: IY71_07820, IY71_10200, IY71_11005, IY71_12180, IY71_16410; 3-hydroxyacyl-CoA dehydrogenase / enoyl-CoA hydratase / 3-hydroxybutyryl-CoA epimerase: IY71_14975.
(7) (S)-3-Hydroxytetradecanoyl-CoA <=> 3-Oxotetradecanoyl-CoA. (S)-3-Hydroxytetradecanoyl-CoA + NAD+ <=> 3-Oxotetradecanoyl-CoA + NADH (R04739, EC 1.1.1.35). Catalysed by 3-hydroxyacyl-CoA dehydrogenase / enoyl-CoA hydratase / 3-hydroxybutyryl-CoA epimerase: IY71_14975.
(8) 3-Oxotetradecanoyl-CoA <=> Lauroyl-CoA + Acetyl-CoA. Reaction R03858. No gene is listed for this step.
(9) Lauroyl-CoA => 2-trans-Dodecenoyl-CoA. Lauroyl-CoA + FAD <=> 2-trans-Dodecenoyl-CoA + FADH2 (R03857, EC 1.3.8.7). Catalysed by acyl-CoA dehydrogenase: IY71_15005.
(10) 2-trans-Dodecenoyl-CoA <=> (S)-3-Hydroxydodecanoyl-CoA. (S)-3-Hydroxydodecanoyl-CoA <=> 2-trans-Dodecenoyl-CoA + H2O (R04170, EC 4.2.1.17). Catalysed by enoyl-CoA hydratase: IY71_07820, IY71_10200, IY71_11005, IY71_12180, IY71_16410; 3-hydroxyacyl-CoA dehydrogenase / enoyl-CoA hydratase / 3-hydroxybutyryl-CoA epimerase: IY71_14975.
(11) (S)-3-Hydroxydodecanoyl-CoA <=> 3-Oxododecanoyl-CoA. (S)-3-Hydroxydodecanoyl-CoA + NAD+ <=> 3-Oxododecanoyl-CoA + NADH + H+ (R04741, EC 1.1.1.35). Catalysed by 3-hydroxyacyl-CoA dehydrogenase / enoyl-CoA hydratase / 3-hydroxybutyryl-CoA epimerase: IY71_14975.
(12) 3-Oxododecanoyl-CoA <=> Decanoyl-CoA + Acetyl-CoA. Reaction R04742. No gene is listed for this step.
(13) Decanoyl-CoA => trans-Dec-2-enoyl-CoA. Decanoyl-CoA + FAD <=> trans-Dec-2-enoyl-CoA + FADH2 (R04754, EC 1.3.8.7). Catalysed by acyl-CoA dehydrogenase: IY71_15005.
(14) trans-Dec-2-enoyl-CoA <=> (S)-Hydroxydecanoyl-CoA. (S)-Hydroxydecanoyl-CoA <=> trans-Dec-2-enoyl-CoA + H2O (R04744, EC 4.2.1.17). Catalysed by enoyl-CoA hydratase: IY71_07820, IY71_10200, IY71_11005, IY71_12180, IY71_16410; 3-hydroxyacyl-CoA dehydrogenase / enoyl-CoA hydratase / 3-hydroxybutyryl-CoA epimerase: IY71_14975.
(15) (S)-Hydroxydecanoyl-CoA <=> 3-Oxodecanoyl-CoA. Reaction R04743. No gene is listed for this step.
(16) 3-Oxodecanoyl-CoA <=> Octanoyl-CoA + Acetyl-CoA. Reaction R03778. No gene is listed for this step.
(17) Octanoyl-CoA => trans-Oct-2-enoyl-CoA. Octanoyl-CoA + FAD <=> trans-Oct-2-enoyl-CoA + FADH2 (R03777, EC 1.3.8.7). Catalysed by acyl-CoA dehydrogenase: IY71_15005.
(18) trans-Oct-2-enoyl-CoA <=> (S)-3-Hydroxyoctanoyl-CoA. (S)-3-Hydroxyoctanoyl-CoA <=> trans-Oct-2-enoyl-CoA + H2O (R04746, EC 4.2.1.17). Catalysed by enoyl-CoA hydratase: IY71_07820, IY71_10200, IY71_11005, IY71_12180, IY71_16410; 3-hydroxyacyl-CoA dehydrogenase / enoyl-CoA hydratase / 3-hydroxybutyryl-CoA epimerase: IY71_14975.
(19) (S)-3-Hydroxyoctanoyl-CoA <=> 3-Oxooctanoyl-CoA. (S)-3-Hydroxyoctanoyl-CoA + NAD+ <=> 3-Oxooctanoyl-CoA + NADH + H+ (R04745, EC 1.1.1.35). Catalysed by 3-hydroxyacyl-CoA dehydrogenase / enoyl-CoA hydratase / 3-hydroxybutyryl-CoA epimerase: IY71_14975.
(20) 3-Oxooctanoyl-CoA <=> Hexanoyl-CoA + Acetyl-CoA. Reaction R04747. No gene is listed for this step.
(21) Hexanoyl-CoA => trans-Hex-2-enoyl-CoA. Hexanoyl-CoA + FAD <=> trans-Hex-2-enoyl-CoA + FADH2 (R04751, EC 1.3.8.1, 1.3.8.7). Catalysed by butyryl-CoA dehydrogenase: IY71_13320; acyl-CoA dehydrogenase: IY71_15005.
(22) trans-Hex-2-enoyl-CoA <=> (S)-Hydroxyhexanoyl-CoA. (S)-Hydroxyhexanoyl-CoA <=> trans-Hex-2-enoyl-CoA + H2O (R04749, EC 4.2.1.17). Catalysed by enoyl-CoA hydratase: IY71_07820, IY71_10200, IY71_11005, IY71_12180, IY71_16410; 3-hydroxyacyl-CoA dehydrogenase / enoyl-CoA hydratase / 3-hydroxybutyryl-CoA epimerase: IY71_14975.
(23) (S)-Hydroxyhexanoyl-CoA <=> 3-Oxohexanoyl-CoA. (S)-Hydroxyhexanoyl-CoA + NAD+ <=> 3-Oxohexanoyl-CoA + NADH + H+ (R04748, EC 1.1.1.35). Catalysed by 3-hydroxyacyl-CoA dehydrogenase / enoyl-CoA hydratase / 3-hydroxybutyryl-CoA epimerase: IY71_14975.
(24) 3-Oxohexanoyl-CoA <=> Butanoyl-CoA + Acetyl-CoA. Acetyl-CoA + Butanoyl-CoA <=> CoA + 3-Oxohexanoyl-CoA (R01177, EC 2.3.1.9). Catalysed by acetyl-CoA C-acetyltransferase: IY71_08690, IY71_13325, IY71_14980.
(25) Butanoyl-CoA <=> Crotonoyl-CoA. Butanoyl-CoA + FAD <=> FADH2 + Crotonoyl-CoA (R01175, EC 1.3.8.1, 1.3.8.7). Catalysed by butyryl-CoA dehydrogenase: IY71_13320; acyl-CoA dehydrogenase: IY71_15005.
(26) Crotonoyl-CoA <=> (S)-3-Hydroxybutanoyl-CoA. (S)-3-Hydroxybutanoyl-CoA <=> Crotonoyl-CoA + H2O (R03026, EC 4.2.1.17). Catalysed by enoyl-CoA hydratase: IY71_07820, IY71_10200, IY71_11005, IY71_12180, IY71_16410; 3-hydroxyacyl-CoA dehydrogenase / enoyl-CoA hydratase / 3-hydroxybutyryl-CoA epimerase: IY71_14975.
(27) (S)-3-Hydroxybutanoyl-CoA <=> Acetoacetyl-CoA. (S)-3-Hydroxybutanoyl-CoA + NAD+ <=> Acetoacetyl-CoA + NADH + H+ (R01975, EC 1.1.1.35). Catalysed by 3-hydroxyacyl-CoA dehydrogenase / enoyl-CoA hydratase / 3-hydroxybutyryl-CoA epimerase: IY71_14975.
(28) Acetoacetyl-CoA <=> Acetyl-CoA. 2 Acetyl-CoA <=> CoA + Acetoacetyl-CoA (R00238, EC 2.3.1.9). Catalysed by acetyl-CoA C-acetyltransferase: IY71_08690, IY71_13325, IY71_14980.

Further reactions:
Hexadecanoic acid => Palmitoyl-CoA. ATP + Hexadecanoic acid + CoA <=> AMP + Palmitoyl-CoA + Diphosphate (R01280, EC 6.2.1.3). Catalysed by long-chain-fatty-acid---CoA ligase: IY71_01560.
Hexadecanoyl-[acp] => 3-Oxostearoyl-[acp]. Hexadecanoyl-[acp] + Malonyl-[acyl-carrier protein] <=> 3-Oxostearoyl-[acp] + Acyl-carrier protein + CO2 (R07762, EC 2.3.1.179, 2.3.1.41). Catalysed by 3-oxoacyl-[acyl-carrier-protein] synthase I: IY71_10945; 3-oxoacyl-[acyl-carrier-protein] synthase II: IY71_02345, IY71_04255, IY71_04260.
3-Oxostearoyl-[acp] => (3R)-3-Hydroxyoctadecanoyl-[acyl-carrier protein]. 3-Oxostearoyl-[acp] + NADPH + H+ <=> (3R)-3-Hydroxyoctadecanoyl-[acyl-carrier protein] + NADP+ (R07763, EC 1.1.1.100). Catalysed by 3-oxoacyl-[acyl-carrier protein] reductase: IY71_02335, IY71_10325, IY71_11270, IY71_13050, fabG.
(3R)-3-Hydroxyoctadecanoyl-[acyl-carrier protein] => (2E)-Octadecenoyl-[acp]. (3R)-3-Hydroxyoctadecanoyl-[acyl-carrier protein] <=> (2E)-Octadecenoyl-[acp] + H2O (R07764, EC 2.3.1.-, 4.2.1.-). Catalysed by 3-hydroxyacyl-[acyl-carrier-protein] dehydratase: IY71_05720.
(2E)-Octadecenoyl-[acp] => Octadecanoyl-[acyl-carrier protein]. (2E)-Octadecenoyl-[acp] + NADH + H+ <=> Octadecanoyl-[acyl-carrier protein] + NAD+ (R07765, EC 1.3.1.9). Catalysed by enoyl-[acyl-carrier protein] reductase I: IY71_02155, IY71_10940.

Modules complete in this genome:
beta-Oxidation, acyl-CoA synthesis (M00086)
Fatty acid biosynthesis, initiation (M00082)
Fatty acid biosynthesis, elongation (M00083)
